Pathway: Valine, leucine and isoleucine degradation - Bradyrhizobium sp. Ash2021
KEGG pathway braa00280
Organism: Bradyrhizobium sp. Ash2021 (Prokaryotes > Bacteria > Alphaproteobacteria > Bradyrhizobium)
Genes are placed on KEGG's reference pathway by orthology. The organism may not use every step.
Only part of this genome's gene assignments is listed here.
Class: Metabolism > Amino acid metabolism

## Leucine degradation, leucine => acetoacetate + acetyl-CoA (module M00036, complete in this genome)
Step 1: L-Leucine <=> 4-Methyl-2-oxopentanoate. L-Leucine + 2-Oxoglutarate <=> 4-Methyl-2-oxopentanoate + L-Glutamate (R01090, EC 2.6.1.42). Catalysed by branched-chain amino acid aminotransferase: NL528_10230, NL528_29110, NL528_34170.
Step 2: 4-Methyl-2-oxopentanoate + Enzyme N6-(lipoyl)lysine => [Dihydrolipoyllysine-residue (2-methylpropanoyl)transferase] S-(3-methylbutanoyl)dihydrolipoyllysine. 4-Methyl-2-oxopentanoate + Thiamin diphosphate <=> 3-Methyl-1-hydroxybutyl-ThPP + CO2 (R07601, EC 1.2.4.4). Catalysed by 2-oxoisovalerate dehydrogenase E1 component subunit alpha: pdhA (NL528_11920); 2-oxoisovalerate dehydrogenase E1 component subunit beta: NL528_11915. Then: 3-Methyl-1-hydroxybutyl-ThPP + Enzyme N6-(lipoyl)lysine <=> [Dihydrolipoyllysine-residue (2-methylpropanoyl)transferase] S-(3-methylbutanoyl)dihydrolipoyllysine + Thiamin diphosphate (R07602, EC 1.2.4.4). Catalysed by 2-oxoisovalerate dehydrogenase E1 component subunit alpha: pdhA; 2-oxoisovalerate dehydrogenase E1 component subunit beta: NL528_11915.
Step 3: [Dihydrolipoyllysine-residue (2-methylpropanoyl)transferase] S-(3-methylbutanoyl)dihydrolipoyllysine => 3-Methylbutanoyl-CoA + Enzyme N6-(dihydrolipoyl)lysine. 3-Methylbutanoyl-CoA + Enzyme N6-(dihydrolipoyl)lysine <=> CoA + [Dihydrolipoyllysine-residue (2-methylpropanoyl)transferase] S-(3-methylbutanoyl)dihydrolipoyllysine (R04097, EC 2.3.1.168). Catalysed by 2-oxoisovalerate dehydrogenase E2 component (dihydrolipoyl transacylase): NL528_11910.
Step 4: Enzyme N6-(dihydrolipoyl)lysine => Enzyme N6-(lipoyl)lysine. Enzyme N6-(dihydrolipoyl)lysine + NAD+ <=> Enzyme N6-(lipoyl)lysine + NADH + H+ (R07618, EC 1.8.1.4). Catalysed by dihydrolipoyl dehydrogenase: lpdA (NL528_02240), lpdA (NL528_25110).
Step 5: From the product of step 3: 3-Methylbutanoyl-CoA => 3-Methylcrotonyl-CoA. 3-Methylbutanoyl-CoA + FAD <=> 3-Methylcrotonyl-CoA + FADH2 (R04095, EC 1.3.8.4, 1.3.8.7). Catalysed by acyl-CoA dehydrogenase: NL528_03535, NL528_10030, NL528_15195, NL528_16140, NL528_16170, NL528_19440, NL528_28115, NL528_34200, NL528_38320, NL528_43505; isovaleryl-CoA dehydrogenase: NL528_38300.
Step 6: 3-Methylcrotonyl-CoA => 3-Methylglutaconyl-CoA. ATP + 3-Methylcrotonyl-CoA + HCO3- <=> ADP + Orthophosphate + 3-Methylglutaconyl-CoA (R04138, EC 6.4.1.4). Catalysed by 3-methylcrotonyl-CoA carboxylase alpha subunit: NL528_21645; 3-methylcrotonyl-CoA carboxylase beta subunit: NL528_21640.
Step 7: 3-Methylglutaconyl-CoA <=> (S)-3-Hydroxy-3-methylglutaryl-CoA. (S)-3-Hydroxy-3-methylglutaryl-CoA <=> 3-Methylglutaconyl-CoA + H2O (R02085, EC 4.2.1.18). Catalysed by methylglutaconyl-CoA hydratase: NL528_43085.
Step 8: (S)-3-Hydroxy-3-methylglutaryl-CoA => Acetoacetate. (S)-3-Hydroxy-3-methylglutaryl-CoA <=> Acetyl-CoA + Acetoacetate (R01360, EC 4.1.3.4). Catalysed by hydroxymethylglutaryl-CoA lyase: NL528_00720, NL528_21650.

## Propanoyl-CoA metabolism, propanoyl-CoA => succinyl-CoA (module M00741, complete in this genome)
Step 1: Propanoyl-CoA => (S)-Methylmalonyl-CoA. ATP + Propanoyl-CoA + HCO3- <=> ADP + Orthophosphate + (S)-Methylmalonyl-CoA (R01859, EC 6.4.1.3). Catalysed by propionyl-CoA carboxylase alpha subunit: NL528_27220; propionyl-CoA carboxylase beta subunit: NL528_27565.
Step 2: (S)-Methylmalonyl-CoA <=> (R)-Methylmalonyl-CoA. (R)-Methylmalonyl-CoA <=> (S)-Methylmalonyl-CoA (R02765, EC 5.1.99.1). Catalysed by methylmalonyl-CoA/ethylmalonyl-CoA epimerase: mce (NL528_25705).
Step 3: (R)-Methylmalonyl-CoA <=> Succinyl-CoA (R00833, EC 5.4.99.2). Catalysed by methylmalonyl-CoA mutase: scpA (NL528_16755), NL528_16765.

## Further reactions
  3-Methyl-2-oxobutanoic acid + Thiamin diphosphate => 2-Methyl-1-hydroxypropyl-ThPP. 3-Methyl-2-oxobutanoic acid + Thiamin diphosphate <=> 2-Methyl-1-hydroxypropyl-ThPP + CO2 (R07599, EC 1.2.4.4). Catalysed by 2-oxoisovalerate dehydrogenase E1 component subunit alpha: pdhA; 2-oxoisovalerate dehydrogenase E1 component subunit beta: NL528_11915.
  2-Methyl-1-hydroxypropyl-ThPP + Enzyme N6-(lipoyl)lysine <=> [Dihydrolipoyllysine-residue (2-methylpropanoyl)transferase] S-(2-methylpropanoyl)dihydrolipoyllysine + Thiamin diphosphate (R07600, EC 1.2.4.4). Catalysed by 2-oxoisovalerate dehydrogenase E1 component subunit alpha: pdhA; 2-oxoisovalerate dehydrogenase E1 component subunit beta: NL528_11915.
  (S)-3-Methyl-2-oxopentanoic acid + Thiamin diphosphate => 2-Methyl-1-hydroxybutyl-ThPP. (S)-3-Methyl-2-oxopentanoic acid + Thiamin diphosphate <=> 2-Methyl-1-hydroxybutyl-ThPP + CO2 (R07603, EC 1.2.4.4). Catalysed by 2-oxoisovalerate dehydrogenase E1 component subunit alpha: pdhA; 2-oxoisovalerate dehydrogenase E1 component subunit beta: NL528_11915.
  Enzyme N6-(lipoyl)lysine + 2-Methyl-1-hydroxybutyl-ThPP => [Dihydrolipoyllysine-residue (2-methylpropanoyl)transferase] S-(2-methylbutanoyl)dihydrolipoyllysine + Thiamin diphosphate. 2-Methyl-1-hydroxybutyl-ThPP + Enzyme N6-(lipoyl)lysine <=> [Dihydrolipoyllysine-residue (2-methylpropanoyl)transferase] S-(2-methylbutanoyl)dihydrolipoyllysine + Thiamin diphosphate (R07604, EC 1.2.4.4). Catalysed by 2-oxoisovalerate dehydrogenase E1 component subunit alpha: pdhA; 2-oxoisovalerate dehydrogenase E1 component subunit beta: NL528_11915.
  [Dihydrolipoyllysine-residue (2-methylpropanoyl)transferase] S-(2-methylbutanoyl)dihydrolipoyllysine => (S)-2-Methylbutanoyl-CoA + Enzyme N6-(dihydrolipoyl)lysine. (S)-2-Methylbutanoyl-CoA + Enzyme N6-(dihydrolipoyl)lysine <=> CoA + [Dihydrolipoyllysine-residue (2-methylpropanoyl)transferase] S-(2-methylbutanoyl)dihydrolipoyllysine (R03174, EC 2.3.1.168). Catalysed by 2-oxoisovalerate dehydrogenase E2 component (dihydrolipoyl transacylase): NL528_11910.
  (S)-2-Methylbutanoyl-CoA => 2-Methylbut-2-enoyl-CoA. (S)-2-Methylbutanoyl-CoA + Acceptor <=> 2-Methylbut-2-enoyl-CoA + Reduced acceptor (R03172, EC 1.3.8.7). Catalysed by acyl-CoA dehydrogenase: NL528_03535, NL528_10030, NL528_15195, NL528_16140, NL528_16170, NL528_19440, NL528_28115, NL528_34200, NL528_38320, NL528_43505.
  2-Methylbut-2-enoyl-CoA => (2S,3S)-3-Hydroxy-2-methylbutanoyl-CoA. (2S,3S)-3-Hydroxy-2-methylbutanoyl-CoA <=> 2-Methylbut-2-enoyl-CoA + H2O (R04204, EC 4.2.1.17). Catalysed by enoyl-CoA hydratase: NL528_16680; 3-hydroxyacyl-CoA dehydrogenase / enoyl-CoA hydratase / 3-hydroxybutyryl-CoA epimerase: NL528_04835, NL528_12465.
  (2S,3S)-3-Hydroxy-2-methylbutanoyl-CoA <=> 2-Methylacetoacetyl-CoA. (2S,3S)-3-Hydroxy-2-methylbutanoyl-CoA + NAD+ <=> 2-Methylacetoacetyl-CoA + NADH + H+ (R04203, EC 1.1.1.35). Catalysed by 3-hydroxyacyl-CoA dehydrogenase / enoyl-CoA hydratase / 3-hydroxybutyryl-CoA epimerase: NL528_04835, NL528_12465.
  2-Methylacetoacetyl-CoA => Propanoyl-CoA + Acetyl-CoA. Propanoyl-CoA + Acetyl-CoA <=> CoA + 2-Methylacetoacetyl-CoA (R00927, EC 2.3.1.16). Catalysed by acetyl-CoA acyltransferase: NL528_05445, NL528_13585, NL528_41360.
  Acetyl-CoA <=> Acetoacetyl-CoA. 2 Acetyl-CoA <=> CoA + Acetoacetyl-CoA (R00238, EC 2.3.1.16, 2.3.1.9). Catalysed by acetyl-CoA C-acetyltransferase: NL528_04830, NL528_08400, NL528_12460, NL528_16100, NL528_19425, NL528_19500, NL528_27465, NL528_33335, NL528_44080; acetyl-CoA acyltransferase: NL528_05445, NL528_13585, NL528_41360.
  [Dihydrolipoyllysine-residue (2-methylpropanoyl)transferase] S-(2-methylpropanoyl)dihydrolipoyllysine => 2-Methylpropanoyl-CoA + Enzyme N6-(dihydrolipoyl)lysine. 2-Methylpropanoyl-CoA + Enzyme N6-(dihydrolipoyl)lysine <=> CoA + [Dihydrolipoyllysine-residue (2-methylpropanoyl)transferase] S-(2-methylpropanoyl)dihydrolipoyllysine (R02662, EC 2.3.1.168). Catalysed by 2-oxoisovalerate dehydrogenase E2 component (dihydrolipoyl transacylase): NL528_11910.
  2-Methylpropanoyl-CoA => 2-Methylprop-2-enoyl-CoA. 2-Methylpropanoyl-CoA + Acceptor <=> 2-Methylprop-2-enoyl-CoA + Reduced acceptor (R02661, EC 1.3.8.7). Catalysed by acyl-CoA dehydrogenase: NL528_03535, NL528_10030, NL528_15195, NL528_16140, NL528_16170, NL528_19440, NL528_28115, NL528_34200, NL528_38320, NL528_43505.
  2-Methylprop-2-enoyl-CoA => (S)-3-Hydroxyisobutyryl-CoA. 2-Methylprop-2-enoyl-CoA + H2O <=> (S)-3-Hydroxyisobutyryl-CoA (R04224, EC 4.2.1.17). Catalysed by enoyl-CoA hydratase: NL528_16680; 3-hydroxyacyl-CoA dehydrogenase / enoyl-CoA hydratase / 3-hydroxybutyryl-CoA epimerase: NL528_04835, NL528_12465.
  (S)-3-Hydroxyisobutyrate <=> (S)-Methylmalonate semialdehyde. (S)-3-Hydroxyisobutyrate + NAD+ <=> (S)-Methylmalonate semialdehyde + NADH + H+ (R05066, EC 1.1.1.31). Catalysed by 3-hydroxyisobutyrate dehydrogenase: NL528_02755, NL528_14520, NL528_15075, mmsB (NL528_19545).
  (S)-Methylmalonate semialdehyde => Methylmalonate. (S)-Methylmalonate semialdehyde + NAD+ + H2O <=> Methylmalonate + NADH + H+ (R03869, EC 1.2.1.3). Catalysed by aldehyde dehydrogenase (NAD+): NL528_15545, NL528_18160.
  Methylmalonate => (R)-Methylmalonyl-CoA. Methylmalonate + CoA + ATP <=> (R)-Methylmalonyl-CoA + AMP + Diphosphate (R03383, EC 6.2.1.-). Catalysed by malonyl-CoA/methylmalonyl-CoA synthetase: NL528_01915.
  3-Methylcrotonyl-CoA <=> 3-Hydroxyisovaleryl-CoA. 3-Hydroxyisovaleryl-CoA <=> 3-Methylcrotonyl-CoA + H2O (R04137, EC 4.2.1.17). Catalysed by enoyl-CoA hydratase: NL528_16680; 3-hydroxyacyl-CoA dehydrogenase / enoyl-CoA hydratase / 3-hydroxybutyryl-CoA epimerase: NL528_04835, NL528_12465.
  Acetoacetate <=> Acetoacetyl-CoA. Succinyl-CoA + Acetoacetate <=> Succinate + Acetoacetyl-CoA (R00410, EC 2.8.3.5). Catalysed by 3-oxoacid CoA-transferase subunit A: NL528_39600; 3-oxoacid CoA-transferase subunit B: NL528_39595.
  Acetoacetate => Acetoacetyl-CoA. ATP + Acetoacetate + CoA <=> AMP + Diphosphate + Acetoacetyl-CoA (R01357, EC 6.2.1.16). Catalysed by acetoacetyl-CoA synthetase: NL528_19635, NL528_34095.
  L-Valine <=> 3-Methyl-2-oxobutanoic acid. L-Valine + 2-Oxoglutarate <=> 3-Methyl-2-oxobutanoic acid + L-Glutamate (R01214, EC 2.6.1.42). Catalysed by branched-chain amino acid aminotransferase: NL528_10230, NL528_29110, NL528_34170.
  2-Methyl-3-oxopropanoate => Propanoyl-CoA. 2-Methyl-3-oxopropanoate + CoA + NAD+ <=> Propanoyl-CoA + CO2 + NADH + H+ (R00922, EC 1.2.1.27). Catalysed by malonate-semialdehyde dehydrogenase (acetylating) / methylmalonate-semialdehyde dehydrogenase: NL528_19530.
  L-Isoleucine <=> (S)-3-Methyl-2-oxopentanoic acid. L-Isoleucine + 2-Oxoglutarate <=> (S)-3-Methyl-2-oxopentanoic acid + L-Glutamate (R02199, EC 2.6.1.42). Catalysed by branched-chain amino acid aminotransferase: NL528_10230, NL528_29110, NL528_34170.
  L-3-Aminoisobutanoate <=> (S)-Methylmalonate semialdehyde. L-Alanine + (S)-Methylmalonate semialdehyde <=> Pyruvate + L-3-Aminoisobutanoate (R04187, EC 2.6.1.18). Catalysed by beta-alanine--pyruvate transaminase: NL528_10145, NL528_37815.

## Modules complete in this genome
  Leucine degradation, leucine => acetoacetate + acetyl-CoA (M00036)
  Propanoyl-CoA metabolism, propanoyl-CoA => succinyl-CoA (M00741)
